One subsystem of Path2Models BMID000000142598, a genome-scale metabolic model of Streptococcus pneumoniae SPN034156: 5 reactions and 9 genes.
The model assigns no subsystems; reactions are grouped by the KEGG pathway of their KEGG reaction, so a group may be only a fragment of its pathway. Arrows are two-way because the pipeline did not curate directions.

- H(+) + malonyl-CoA(5-) + ADP + phosphate <-> acetyl-CoA(4-) + ATP + bicarbonate in the intracellular. Acetyl-CoA:carbon-dioxide ligase (ADP-forming) (EC 6.4.1.2), encoded by SPN034156_14650 or SPN034156_14670 or SPN034156_14680 or SPN034156_14690.
- ATP + propionate <-> propanoyl phosphate + ADP in the intracellular. ATP:propanoate phosphotransferase (EC 2.7.2.1, 2.7.2.15), encoded by SPN034156_08810.
- CoA + propanoyl phosphate <-> propionyl-CoA(4-) + phosphate in the intracellular. propanoyl-CoA:phosphate propanoyltransferase (EC 2.3.1.8, 2.3.1.n10), encoded by SPN034156_00970.
- formate + propionyl-CoA(4-) <-> CoA + 2-oxobutanoate in the intracellular. propanoyl-CoA:formate C-propanoyltransferase (EC 2.3.1.54), encoded by SPN034156_13290 or SPN034156_14960.
- H(+) + NADH(2-) + 2-oxobutanoate <-> 2-hydroxybutyrate + NAD(+) in the intracellular. 2-Hydroxybutyrate:NAD+ oxidoreductase (EC 1.1.1.27), encoded by SPN034156_01790.

Subsystem: Propanoate metabolism